One subsystem of Gut microbiome atlas model msp_0474, a genome-scale metabolic model of Dakarella massiliensis (metagenomic species pangenome msp_0474): 11 reactions.
The model file names no subsystems; reactions are grouped by the subsystem or pathway that their identifiers have in BiGG, VMH, KEGG or MetaCyc, so a group may be only a fragment of its pathway.

1. (S)-Malate:NADP+ oxidoreductase(oxaloacetate-decarboxylating), EC 1.1.1.38, 1.1.1.39, 1.1.1.40, 4.1.1.3
   NAD + L-Malate ⇌ NADH + CO2 + Pyruvate  (cytosol)

2. ATP:pyruvate,water phosphotransferase, EC 2.7.9.2
   H2O + ATP + Pyruvate → Phosphate + AMP + Phosphoenolpyruvate + H+  (cytosol)

3. NTP:pyruvate O2-phosphotransferase, EC 2.7.1.40
   Phosphoenolpyruvate + NDP → Pyruvate + NTP  (cytosol)

4. Acetyl-CoA:formate C-acetyltransferase, EC 2.3.1.54
   CoA + Pyruvate → Acetyl-CoA + Formate  (cytosol)

5. (S)-Malate:NADP+ oxidoreductase(oxaloacetate-decarboxylating), EC 1.1.1.38, 1.1.1.39, 1.1.1.40, 4.1.1.3
   NADP + L-Malate ⇌ NADPH + CO2 + Pyruvate  (cytosol)

6. Oxaloacetate carboxy-lyase, EC 4.1.1.3
   Oxaloacetate + H+ → CO2 + Pyruvate  (cytosol)

7. Acetyl adenylate:CoA ligase (AMP-forming), EC 6.2.1.1
   CoA + Acetyl adenylate → AMP + Acetyl-CoA  (cytosol)

8. Acetate:CoA ligase (AMP-forming), EC 6.2.1.1
   PPi + Acetyl adenylate → ATP + Acetate + H+  (cytosol)

9. S-(2-Hydroxyacyl)glutathione hydrolase, EC 3.1.2.6
   H2O + (R)-S-Lactoylglutathione → GSH + H+ + D-Lactate  (cytosol)

10. (R)-Lactate:ferricytochrome-c 2-oxidoreductase, EC 1.1.2.4, 1.1.2.5
   2 Cytochrome c3+ + D-Lactate → Pyruvate + 2 H+ + 2 Cytochrome c2+  (cytosol)

11. (R)-S-Lactoylglutathione methylglyoxal-lyase (isomerizing), EC 4.4.1.5
   (R)-S-Lactoylglutathione → GSH + 2-Oxopropanal  (cytosol)

Subsystem: Pyruvate metabolism